One subsystem of 726.440 (emmamglass/PATHGENN), a genome-scale metabolic model of Haemophilus haemolyticus: 26 reactions and 22 genes.
The model file names no subsystems; reactions are grouped by the subsystem or pathway that their identifiers have in BiGG, VMH, KEGG or MetaCyc, so a group may be only a fragment of its pathway.
Gene identifiers with a prefix, such as hay:C3V42_02410, appear to be sequence matches in KEGG and can belong to other species.

1. L-Serine hydro-lyase (deaminating), EC 4.3.1.17
   L-Serine ⇌ Dehydroalanine + H2O  (cytosol)
   Genes: hay:C3V42_02410

2. (R)-2-hydroxyacid:NAD+ oxidoreductase, EC 1.1.1.272, 1.1.1.337
   (2R)-3-Sulfolactate + NAD ⇌ NADH + H+ + 3-Sulfopyruvate  (cytosol)
   Genes: hay:C3V42_01285

3. L-Cysteate:2-oxoglutarate aminotransferase, EC 2.6.1.1
   L-Cysteate + 2-Oxoglutarate ⇌ 3-Sulfopyruvate + L-Glutamate  (cytosol)
   Genes: hpr:PARA_16700

4. 3-Sulfino-L-Alanine:2-Oxoglutarate Aminotransferase, EC 2.6.1.1
   3-Sulfinoalanine + 2-Oxoglutarate ⇌ 3-Sulfinopyruvate + L-Glutamate  (cytosol)
   Genes: hpr:PARA_16700

5. CGT, EC 2.6.1.1, 2.6.1.3
   Mercaptopyruvate + L-Glutamate ⇌ 2-Oxoglutarate + L-Cysteine  (cytosol)
   Genes: hpr:PARA_16700

6. L-Cysteine Hydrogen-Sulfide-Lyase (Deaminating; Pyruvate-Forming), EC 4.1.99.1, 4.4.1.1, 4.4.1.28
   H2O + L-Cysteine → NH3 + Pyruvate + H+ + H2S  (cytosol)
   Genes: mvu:Metvu_0638 or hay:C3V42_02525

7. L-Cystine L-Cysteine-Lyase (Deaminating), EC 4.4.1.1, 4.4.1.8
   L-Cystine + H2O ⇌ Thiocysteine + NH3 + Pyruvate  (cytosol)
   Genes: hay:C3V42_02525

8. 3-Mercaptopyruvate:cyanide sulfurtransferase, EC 2.8.1.2
   Sulfite + Mercaptopyruvate ⇌ Pyruvate + H2S2O3  (cytosol)
   Genes: frc:KX01_414

9. Cysteine Synthase, EC 2.5.1.47, 2.5.1.65
   H2S + O-Acetyl-L-serine → Acetate + L-Cysteine  (cytosol)
   Genes: hip:CGSHiEE_06545 or pfla:Pflav_073950

10. O-Acetyl-L-Homoserine Succinate-Lyase (Adding Cysteine), EC 2.5.1.48
   L-Cysteine + O-Acetyl-L-homoserine → Acetate + H+ + Cystathionine  (cytosol)
   Genes: hik:HifGL_000856

11. O-Succinylhomoserine (Thiol)-Lyase, EC 2.5.1.48, 4.2.99.9
   L-Cysteine + O-Succinyl-L-homoserine → Succinate + H+ + (2R)-2-azaniumyl-4-{[(2R)-2-azaniumyl-2-carboxylatoethyl]sulfanyl}butanoate  (cytosol)
   Genes: hik:HifGL_000856

12. Beta-cystathionase, EC 4.4.1.8
   (2R)-2-azaniumyl-4-{[(2R)-2-azaniumyl-2-carboxylatoethyl]sulfanyl}butanoate + H2O → NH3 + Pyruvate + Homocysteine  (cytosol)
   Genes: hay:C3V42_02525

13. 5-Methyltetrahydropteroyltriglutamate---Homocysteine S-Methyltransferase, EC 2.1.1.14
   5-Methyltetrahydropteroyltri-L-glutamate + Homocysteine → Tetrahydropteroyltri-L-glutamate + L-Methionine  (cytosol)
   Genes: hay:C3V42_00070 or hhz:NCTC10839_00993

14. Methionine Adenosyltransferase, EC 2.5.1.6
   L-Methionine + H2O + ATP → S-Adenosyl-L-methionine + Phosphate + PPi + H+  (cytosol)
   Genes: hik:HifGL_001428

15. DNA (cytosine-5-)-methyltransferase, EC 2.1.1.37
   DNA cytosine + S-Adenosyl-L-methionine ⇌ S-Adenosyl-homocysteine + DNA 5-methylcytosine + H+  (cytosol)
   Genes: echg:FY206_05140 or plh:VT85_23895

16. S-Adenosyl-L-homocysteine homocysteinylribohydrolase, EC 3.2.2.9
   H2O + S-Adenosyl-homocysteine ⇌ S-Ribosylhomocysteine + Adenine  (cytosol)
   Genes: hhz:NCTC10839_01718

17. 5'-methylthioadenosine nucleosidase, EC 3.2.2.16, 3.2.2.9
   5-Methylthioadenosine + H2O ⇌ 5-Methylthio-D-ribose + Adenine  (cytosol)
   Genes: hhz:NCTC10839_01718

18. S-(5-deoxy-D-ribos-5-yl)-L-homocysteine homocysteine-lyase[(4S)-4,5-dihydroxypentan-2,3-dione-forming], EC 4.4.1.21
   S-Ribosylhomocysteine → N-(3-Oxododecanoyl)homoserine lactone + Homocysteine  (cytosol)
   Genes: hhz:NCTC10839_00370

19. 5-Methyltetrahydrofolate:L-homocysteine S-methyltransferase, EC 2.1.1.13
   Homocysteine + 5-Methyltetrahydrofolate ⇌ L-Methionine + Tetrahydrofolate  (cytosol)
   Genes: daa:AKL17_2636 or hhz:NCTC10839_00235

20. L-Methionine methanethiol-lyase (deaminating), EC 4.4.1.11
   H2O + L-Methionine → MTTL + NH3 + 2-Oxobutyrate  (cytosol)
   Genes: cbi:CLJ_B0032

21. Serine Acetyltransferase, EC 2.3.1.30
   Acetyl-CoA + L-Serine ⇌ CoA + O-Acetyl-L-serine  (cytosol)
   Genes: hhz:NCTC10839_00424

22. Homoserine O-Succinyltransferase, EC 2.3.1.46
   L-Homoserine + Succinyl-CoA → O-Succinyl-L-homoserine + CoA  (cytosol)
   Genes: hay:C3V42_07740

23. METBALT-RXN, EC 2.5.1.48, 4.3.1.-
   H2O + O-Succinyl-L-homoserine → NH3 + Succinate + H+ + 2-Oxobutyrate  (cytosol)
   Genes: hik:HifGL_000856

24. Acetyl-CoA:L-homoserine O-acetyltransferase, EC 2.3.1.31
   Acetyl-CoA + L-Homoserine → O-Acetyl-L-homoserine + CoA  (cytosol)
   Genes: hay:C3V42_07740

25. Putrescine Aminopropyltransferase, EC 2.5.1.16
   Putrescine + S-Adenosylmethioninamine ⇌ H+ + 5-Methylthioadenosine + Spermidine  (cytosol)
   Genes: bdz:DOM22_00425

26. S-Adenosylmethioninamine:Spermidine 3-Aminopropyltransferase, EC 2.5.1.16, 2.5.1.22
   Spermine + H+ + 5-Methylthioadenosine ⇌ Spermidine + S-Adenosylmethioninamine  (cytosol)
   Genes: bdz:DOM22_00425

Genes: hik:HifGL_001428, hip:CGSHiEE_06545, pfla:Pflav_073950, hay:C3V42_02410, hpr:PARA_16700, hay:C3V42_01285, echg:FY206_05140, plh:VT85_23895, hhz:NCTC10839_00424, mvu:Metvu_0638, hay:C3V42_02525, hay:C3V42_07740, hhz:NCTC10839_00370, hhz:NCTC10839_01718, hay:C3V42_00070, hhz:NCTC10839_00993, frc:KX01_414, bdz:DOM22_00425, hik:HifGL_000856, cbi:CLJ_B0032, daa:AKL17_2636, hhz:NCTC10839_00235

Subsystem: Cysteine and methionine metabolism